A KEGG organism pathway
Organism: Mannheimia haemolytica USDA-ARS-USMARC-184 (Prokaryotes > Bacteria > other Gammaproteobacteria > Mannheimia)
Projected from a reference pathway through KEGG orthologs, so not all of it need apply to this organism.

Reaction sequence 1 (genes listed for only part of it)
1) Tetrahydrofolate <=> 5,10-Methylenetetrahydrofolate. 5,10-Methylenetetrahydrofolate + Glycine + H2O <=> Tetrahydrofolate + L-Serine (R00945, EC 2.1.2.1). Catalysed by glycine hydroxymethyltransferase: glyA (B824_19820).
2) 5,10-Methylenetetrahydrofolate <=> 5,10-Methenyltetrahydrofolate. 5,10-Methylenetetrahydrofolate + NADP+ <=> 5,10-Methenyltetrahydrofolate + NADPH (R01220, EC 1.5.1.5). Catalysed by methylenetetrahydrofolate dehydrogenase (NADP+) / methenyltetrahydrofolate cyclohydrolase: folD (B824_17340).
3) 5,10-Methenyltetrahydrofolate <=> 10-Formyltetrahydrofolate. 5,10-Methenyltetrahydrofolate + H2O <=> 10-Formyltetrahydrofolate + H+ (R01655, EC 3.5.4.9). Catalysed by methylenetetrahydrofolate dehydrogenase (NADP+) / methenyltetrahydrofolate cyclohydrolase: folD.
4) 10-Formyltetrahydrofolate <=> Tetrahydrofolate. Reaction R00943. No gene is listed for this step.

Further reactions
* L-Methionine => S-Adenosyl-L-methionine. Orthophosphate + Diphosphate + S-Adenosyl-L-methionine <=> ATP + L-Methionine + H2O (R00177, EC 2.5.1.6). Catalysed by S-adenosylmethionine synthetase: metK (B824_7690).
* 5-Methyltetrahydrofolate <=> Tetrahydrofolate. 5-Methyltetrahydrofolate + L-Homocysteine <=> Tetrahydrofolate + L-Methionine (R00946, EC 2.1.1.13). Catalysed by 5-methyltetrahydrofolate--homocysteine methyltransferase: metH (B824_6570).
* 5,10-Methylenetetrahydrofolate <=> Dihydrofolate. dUMP + 5,10-Methylenetetrahydrofolate <=> Dihydrofolate + dTMP (R02101, EC 2.1.1.45). Catalysed by thymidylate synthase: B824_4210.
* Dihydrofolate <=> Tetrahydrofolate. Tetrahydrofolate + NAD+ <=> Dihydrofolate + NADH + H+ (R00936, EC 1.5.1.3). Catalysed by dihydrofolate reductase: folA (B824_10190).
* Dihydrofolate <=> Tetrahydrofolate. Tetrahydrofolate + NADP+ <=> Dihydrofolate + NADPH + H+ (R00939, EC 1.5.1.3). Catalysed by dihydrofolate reductase: folA.
* 5,10-Methylenetetrahydrofolate => 5-Methyltetrahydrofolate. 5-Methyltetrahydrofolate + NAD+ <=> 5,10-Methylenetetrahydrofolate + NADH + H+ (R07168, EC 1.5.1.54). Catalysed by methylenetetrahydrofolate reductase (NADH): metF (B824_6670).
* Folinic acid => 5,10-Methenyltetrahydrofolate. ATP + Folinic acid + H+ <=> ADP + Orthophosphate + 5,10-Methenyltetrahydrofolate (R02301, EC 6.3.3.2). Catalysed by 5-formyltetrahydrofolate cyclo-ligase: B824_6080.
* 5,10-Methenyltetrahydrofolate => Tetrahydrofolate. 5'-Phosphoribosylglycinamide + 5,10-Methenyltetrahydrofolate + H2O <=> 5'-Phosphoribosyl-N-formylglycinamide + Tetrahydrofolate (R04326, EC 2.1.2.2). Catalysed by phosphoribosylglycinamide formyltransferase 1: purN (B824_19780).
* 10-Formyltetrahydrofolate => Tetrahydrofolate. 10-Formyltetrahydrofolate + H2O <=> Formate + Tetrahydrofolate (R00944, EC 3.5.1.10). Catalysed by formyltetrahydrofolate deformylase: purU (B824_15930).
* 10-Formyltetrahydrofolate <=> Tetrahydrofolate. 10-Formyltetrahydrofolate + 5'-Phosphoribosylglycinamide <=> Tetrahydrofolate + 5'-Phosphoribosyl-N-formylglycinamide (R04325, EC 2.1.2.2). Catalysed by phosphoribosylglycinamide formyltransferase 1: purN.
* 10-Formyltetrahydrofolate <=> Tetrahydrofolate. 10-Formyltetrahydrofolate + 1-(5'-Phosphoribosyl)-5-amino-4-imidazolecarboxamide <=> Tetrahydrofolate + 1-(5'-Phosphoribosyl)-5-formamido-4-imidazolecarboxamide (R04560, EC 2.1.2.3). Catalysed by phosphoribosylaminoimidazolecarboxamide formyltransferase / IMP cyclohydrolase: purH (B824_8410).
* Folate => Tetrahydrofolate. Tetrahydrofolate + 2 NAD+ <=> Folate + 2 NADH + 2 H+ (R00937, EC 1.5.1.3). Catalysed by dihydrofolate reductase: folA.
* Folate => Tetrahydrofolate. Tetrahydrofolate + 2 NADP+ <=> Folate + 2 NADPH + 2 H+ (R00940, EC 1.5.1.3). Catalysed by dihydrofolate reductase: folA.
* Folate <=> Dihydrofolate. Dihydrofolate + NAD+ <=> Folate + NADH + H+ (R02235, EC 1.5.1.3). Catalysed by dihydrofolate reductase: folA.
* Folate <=> Dihydrofolate. Dihydrofolate + NADP+ <=> Folate + NADPH + H+ (R02236, EC 1.5.1.3). Catalysed by dihydrofolate reductase: folA.

Other genes on the map
* lpdA (B824_14730): dihydrolipoyl dehydrogenase [K00382; EC 1.8.1.4]

The pathway described above: One carbon pool by folate - Mannheimia haemolytica USDA-ARS-USMARC-184
KEGG pathway mhat00670
Class: Metabolism > Metabolism of cofactors and vitamins

Modules complete in this genome
* Tetrahydrofolate biosynthesis, GTP => THF (M00126)
